Glycine, serine and threonine metabolism in Mycoplasmoides pneumoniae M1139
Subsystem of 1263763.3 (emmamglass/PATHGENN), a genome-scale metabolic model of Mycoplasmoides pneumoniae M1139. It holds 4 reactions and 5 genes.
The model file names no subsystems; reactions are grouped by the subsystem or pathway that their identifiers have in BiGG, VMH, KEGG or MetaCyc, so a group may be only a fragment of its pathway.
Identifiers like mpj:MPNE_0452 are KEGG genes, often of other species, which seem to stand in for this genome's matching genes.

1. dihydrolipoylprotein:NAD+ oxidoreductase (rxn30386_c), EC 1.8.1.4
   Dihydrolipolprotein + NAD ⇌ Lipoylprotein + NADH + H+  (cytosol)
   Genes: mpj:MPNE_0452

2. Creatine amidinohydrolase (rxn01142_c), EC 3.5.3.3
   Creatine + H2O → Urea + Sarcosine  (cytosol)
   Genes: ptp:RCA23_c24450 or mamo:A6B35_32655

3. Aspartate-Semialdehyde Dehydrogenase (rxn33374_c), EC 1.2.1.11
   4-Phospho-L-aspartate + NADPH + H+ ⇌ L-Aspartate4-semialdehyde + NADP + Phosphate  (cytosol)
   Genes: kci:CKCE_0405

4. 5,10-Methylenetetrahydrofolate:glycine hydroxymethyltransferase (rxn38130_c), EC 2.1.2.1
   L-Serine + Tetrahydrofolate ⇌ H2O + Glycine + 5-10-Methylenetetrahydrofolate  (cytosol)
   Genes: mpm:MPNA5760

Genes: mpj:MPNE_0452, ptp:RCA23_c24450, mamo:A6B35_32655, kci:CKCE_0405, mpm:MPNA5760